One subsystem of GCF_009874145.1 (pascalaldo/bigg_models_data), a genome-scale metabolic model of an organism or community that the file does not name: 4 reactions.
The model file names no subsystems; reactions are grouped by the subsystem or pathway that their identifiers have in BiGG, VMH, KEGG or MetaCyc, so a group may be only a fragment of its pathway.

- 3 Hydroxy 4Z decenic acid + ATP + Coenzyme A -> 3 Hydroxy 4Z decenoyl CoA + AMP + Diphosphate in the cytosol. R 3 Hydroxyacid Acyl CoA Synthetase  C101, no gene assigned.
- 3 Hydroxy 4Z decenoyl CoA <-> 2 trans 4 cis decadienoyl CoA + H2O in the cytosol. 3 hydroxyacyl Coa dehydratase   R  3 hydroxy  4Z  decenyl CoA, no gene assigned.
- 3-Oxododecanoyl-CoA + H+ + Nicotinamide adenine dinucleotide phosphate - reduced <-> (R)-3-Hydroxydodecanoyl-CoA + Nicotinamide adenine dinucleotide phosphate in the cytosol. R  Hydroxyacyl CoANADP oxidoreductase, no gene assigned. Rhea 45848, 45849; MetaNetX MNXR104021.
- (R)-3-Hydroxydodecanoyl-CoA + H2O -> 3 Hydroxydodecanoic acid + Coenzyme A + H+ in the cytosol. R hydroxy acyl CoA thioesterase  C120, no gene assigned.

Subsystem: PHAs Metabolism